Pathway: Biosynthesis of secondary metabolites - Erwinia tracheiphila (part 1 of 3)
KEGG pathway etp01110
Organism: Erwinia tracheiphila (Prokaryotes > Bacteria > Enterobacteria > Erwinia)
Derived from the reference map by orthology, which does not show that the pathway is active here.
Only part of this genome's gene assignments is listed here.
Class: Pathway map

[Heme biosynthesis, plants and bacteria, glutamate => heme (module M00121, complete in this genome)]
Step 1: L-Glutamate <=> L-Glutamyl-tRNA(Glu). tRNA(Glu) + L-Glutamate + ATP <=> L-Glutamyl-tRNA(Glu) + Diphosphate + AMP (R05578, EC 6.1.1.17). Catalysed by glutamyl-tRNA synthetase: gltX (LU633_18150).
Step 2: L-Glutamyl-tRNA(Glu) <=> (S)-4-Amino-5-oxopentanoate. L-Glutamyl-tRNA(Glu) + NADPH + H+ <=> (S)-4-Amino-5-oxopentanoate + tRNA(Glu) + NADP+ (R04109, EC 1.2.1.70). Catalysed by glutamyl-tRNA reductase: hemA (LU633_14535).
Step 3: (S)-4-Amino-5-oxopentanoate <=> 5-Aminolevulinate. 5-Aminolevulinate <=> (S)-4-Amino-5-oxopentanoate (R02272, EC 5.4.3.8). Catalysed by glutamate-1-semialdehyde 2,1-aminomutase: hemL (LU633_04950).
Step 4: 5-Aminolevulinate <=> Porphobilinogen. 2 5-Aminolevulinate <=> Porphobilinogen + 2 H2O (R00036, EC 4.2.1.24). Catalysed by porphobilinogen synthase: hemB (LU633_11240).
Step 5: Porphobilinogen <=> Hydroxymethylbilane. 4 Porphobilinogen + H2O <=> Hydroxymethylbilane + 4 Ammonia (R00084, EC 2.5.1.61). Catalysed by hydroxymethylbilane synthase: hemC (LU633_24890).
Step 6: Hydroxymethylbilane <=> Uroporphyrinogen III. Hydroxymethylbilane <=> Uroporphyrinogen III + H2O (R03165, EC 4.2.1.75). Catalysed by uroporphyrinogen-III synthase: hemD (LU633_24895).
Step 7: Uroporphyrinogen III <=> Coproporphyrinogen III. Uroporphyrinogen III <=> Coproporphyrinogen III + 4 CO2 (R03197, EC 4.1.1.37). Catalysed by uroporphyrinogen decarboxylase: hemE (LU633_01465).
Step 8: Coproporphyrinogen III <=> Protoporphyrinogen IX. Coproporphyrinogen III + Oxygen <=> Protoporphyrinogen IX + 2 CO2 + 2 H2O (R03220, EC 1.3.3.3). Catalysed by coproporphyrinogen III oxidase: hemF (LU633_17980). Alternatively: Coproporphyrinogen III + 2 S-Adenosyl-L-methionine <=> Protoporphyrinogen IX + 2 CO2 + 2 L-Methionine + 2 5'-Deoxyadenosine (R06895, EC 1.3.98.3). Catalysed by oxygen-independent coproporphyrinogen III oxidase: hemN (LU633_24335).
Step 9: Protoporphyrinogen IX <=> Protoporphyrin. Protoporphyrinogen IX + 3 Quinone <=> Protoporphyrin + 3 Hydroquinone (R09489, EC 1.3.5.3). Catalysed by menaquinone-dependent protoporphyrinogen oxidase: hemG (LU633_24665).
Step 10: Protoporphyrin <=> Heme. Protoporphyrin + Fe2+ <=> Heme + 2 H+ (R00310, EC 4.98.1.1). Catalysed by protoporphyrin/coproporphyrin ferrochelatase: hemH (LU633_07065).

[Valine/isoleucine biosynthesis, pyruvate => valine / 2-oxobutanoate => isoleucine (module M00019, complete in this genome)]
Step 1: Pyruvate <=> (S)-2-Acetolactate. (S)-2-Acetolactate + CO2 <=> 2 Pyruvate (R00226, EC 2.2.1.6). Catalysed by acetolactate synthase I/II/III large subunit: ilvG (LU633_00675), ilvI (LU633_21015); acetolactate synthase I/III small subunit: ilvN (LU633_21010); acetolactate synthase II small subunit: ilvM (LU633_00680).
Step 2: (S)-2-Acetolactate <=> 3-Hydroxy-3-methyl-2-oxobutanoic acid (R05071, EC 1.1.1.86). Catalysed by ketol-acid reductoisomerase: ilvC (LU633_00705).
Step 3: 3-Hydroxy-3-methyl-2-oxobutanoic acid <=> (R)-2,3-Dihydroxy-3-methylbutanoate. (R)-2,3-Dihydroxy-3-methylbutanoate + NADP+ <=> 3-Hydroxy-3-methyl-2-oxobutanoic acid + NADPH + H+ (R04440, EC 1.1.1.86). Catalysed by ketol-acid reductoisomerase: ilvC.
* Alternative to steps 2-3: (S)-2-Acetolactate => (R)-2,3-Dihydroxy-3-methylbutanoate. (R)-2,3-Dihydroxy-3-methylbutanoate + NADP+ <=> (S)-2-Acetolactate + NADPH + H+ (R04439, EC 1.1.1.86). Catalysed by ketol-acid reductoisomerase: ilvC.
Step 4: (R)-2,3-Dihydroxy-3-methylbutanoate <=> 3-Methyl-2-oxobutanoic acid. (R)-2,3-Dihydroxy-3-methylbutanoate <=> 3-Methyl-2-oxobutanoic acid + H2O (R04441, EC 4.2.1.9). Catalysed by dihydroxy-acid dehydratase: ilvD (LU633_00690).
Step 5: 3-Methyl-2-oxobutanoic acid <=> L-Valine. L-Valine + 2-Oxoglutarate <=> 3-Methyl-2-oxobutanoic acid + L-Glutamate (R01214, EC 2.6.1.42). Catalysed by branched-chain amino acid aminotransferase: LU633_00685.
Step 6: New starting compound: 2-Oxobutanoate <=> (S)-2-Aceto-2-hydroxybutanoate. Pyruvate + 2-Oxobutanoate <=> (S)-2-Aceto-2-hydroxybutanoate + CO2 (R08648, EC 2.2.1.6). Catalysed by acetolactate synthase I/II/III large subunit: ilvG, ilvI; acetolactate synthase I/III small subunit: ilvN; acetolactate synthase II small subunit: ilvM.
Step 7: (S)-2-Aceto-2-hydroxybutanoate <=> (R)-3-Hydroxy-3-methyl-2-oxopentanoate (R05069, EC 1.1.1.86). Catalysed by ketol-acid reductoisomerase: ilvC.
Step 8: (R)-3-Hydroxy-3-methyl-2-oxopentanoate <=> (R)-2,3-Dihydroxy-3-methylpentanoate. (R)-2,3-Dihydroxy-3-methylpentanoate + NADP+ <=> (R)-3-Hydroxy-3-methyl-2-oxopentanoate + NADPH + H+ (R05068, EC 1.1.1.86). Catalysed by ketol-acid reductoisomerase: ilvC.
Step 9: (R)-2,3-Dihydroxy-3-methylpentanoate <=> (S)-3-Methyl-2-oxopentanoic acid. (R)-2,3-Dihydroxy-3-methylpentanoate <=> (S)-3-Methyl-2-oxopentanoic acid + H2O (R05070, EC 4.2.1.9). Catalysed by dihydroxy-acid dehydratase: ilvD.
Step 10: (S)-3-Methyl-2-oxopentanoic acid <=> L-Isoleucine. L-Isoleucine + 2-Oxoglutarate <=> (S)-3-Methyl-2-oxopentanoic acid + L-Glutamate (R02199, EC 2.6.1.42). Catalysed by branched-chain amino acid aminotransferase: LU633_00685.

[Histidine biosynthesis, PRPP => histidine (module M00026, complete in this genome)]
Step 1: 5-Phospho-alpha-D-ribose 1-diphosphate <=> 1-(5-Phospho-D-ribosyl)-ATP. 1-(5-Phospho-D-ribosyl)-ATP + Diphosphate <=> ATP + 5-Phospho-alpha-D-ribose 1-diphosphate (R01071, EC 2.4.2.17). Catalysed by ATP phosphoribosyltransferase: hisG (LU633_16450).
Step 2: 1-(5-Phospho-D-ribosyl)-ATP <=> Phosphoribosyl-AMP. 1-(5-Phospho-D-ribosyl)-ATP + H2O <=> Phosphoribosyl-AMP + Diphosphate (R04035, EC 3.6.1.31). Catalysed by phosphoribosyl-AMP cyclohydrolase / phosphoribosyl-ATP pyrophosphohydrolase: hisIE (LU633_16485).
Step 3: Phosphoribosyl-AMP <=> 5-(5-Phospho-D-ribosylaminoformimino)-1-(5-phosphoribosyl)-imidazole-4-carboxamide. Phosphoribosyl-AMP + H2O <=> 5-(5-Phospho-D-ribosylaminoformimino)-1-(5-phosphoribosyl)-imidazole-4-carboxamide (R04037, EC 3.5.4.19). Catalysed by phosphoribosyl-AMP cyclohydrolase / phosphoribosyl-ATP pyrophosphohydrolase: hisIE.
Step 4: 5-(5-Phospho-D-ribosylaminoformimino)-1-(5-phosphoribosyl)-imidazole-4-carboxamide <=> N-(5'-Phospho-D-1'-ribulosylformimino)-5-amino-1-(5''-phospho-D-ribosyl)-4-imidazolecarboxamide (R04640, EC 5.3.1.16). Catalysed by phosphoribosylformimino-5-aminoimidazole carboxamide ribotide isomerase: hisA (LU633_16475).
Step 5: N-(5'-Phospho-D-1'-ribulosylformimino)-5-amino-1-(5''-phospho-D-ribosyl)-4-imidazolecarboxamide <=> D-erythro-1-(Imidazol-4-yl)glycerol 3-phosphate. N-(5'-Phospho-D-1'-ribulosylformimino)-5-amino-1-(5''-phospho-D-ribosyl)-4-imidazolecarboxamide + L-Glutamine <=> D-erythro-1-(Imidazol-4-yl)glycerol 3-phosphate + 1-(5'-Phosphoribosyl)-5-amino-4-imidazolecarboxamide + L-Glutamate (R04558, EC 4.3.2.10). Catalysed by imidazole glycerol-phosphate synthase subunit HisF: hisF (LU633_16480); imidazole glycerol-phosphate synthase subunit HisH: hisH (LU633_16470).
Step 6: D-erythro-1-(Imidazol-4-yl)glycerol 3-phosphate <=> 3-(Imidazol-4-yl)-2-oxopropyl phosphate. D-erythro-1-(Imidazol-4-yl)glycerol 3-phosphate <=> 3-(Imidazol-4-yl)-2-oxopropyl phosphate + H2O (R03457, EC 4.2.1.19). Catalysed by imidazoleglycerol-phosphate dehydratase / histidinol-phosphatase: hisB (LU633_16465).
Step 7: 3-(Imidazol-4-yl)-2-oxopropyl phosphate <=> L-Histidinol phosphate. L-Histidinol phosphate + 2-Oxoglutarate <=> 3-(Imidazol-4-yl)-2-oxopropyl phosphate + L-Glutamate (R03243, EC 2.6.1.9). Catalysed by histidinol-phosphate aminotransferase: hisC (LU633_16460).
Step 8: L-Histidinol phosphate <=> L-Histidinol. L-Histidinol phosphate + H2O <=> L-Histidinol + Orthophosphate (R03013, EC 3.1.3.15). Catalysed by imidazoleglycerol-phosphate dehydratase / histidinol-phosphatase: hisB.
Step 9: L-Histidinol <=> L-Histidinal. L-Histidinol + NAD+ <=> L-Histidinal + NADH + H+ (R03012, EC 1.1.1.23). Catalysed by histidinol dehydrogenase: hisD (LU633_16455).
Step 10: L-Histidinal <=> L-Histidine. L-Histidinal + H2O + NAD+ <=> L-Histidine + NADH + H+ (R01163, EC 1.1.1.23). Catalysed by histidinol dehydrogenase: hisD.

[Riboflavin biosynthesis, plants and bacteria, GTP => riboflavin/FMN/FAD (module M00125, complete in this genome)]
Step 1: GTP <=> 2,5-Diamino-6-(5-phospho-D-ribosylamino)pyrimidin-4(3H)-one. GTP + 4 H2O <=> Formate + 2,5-Diamino-6-(5-phospho-D-ribosylamino)pyrimidin-4(3H)-one + 2 Orthophosphate (R00425, EC 3.5.4.25). Catalysed by GTP cyclohydrolase II: ribA (LU633_12545).
Step 2: 2,5-Diamino-6-(5-phospho-D-ribosylamino)pyrimidin-4(3H)-one <=> 5-Amino-6-(5'-phosphoribosylamino)uracil. 2,5-Diamino-6-(5-phospho-D-ribosylamino)pyrimidin-4(3H)-one + H2O <=> 5-Amino-6-(5'-phosphoribosylamino)uracil + Ammonia (R03459, EC 3.5.4.26). Catalysed by diaminohydroxyphosphoribosylaminopyrimidine deaminase / 5-amino-6-(5-phosphoribosylamino)uracil reductase: ribD (LU633_22665).
Step 3: 5-Amino-6-(5'-phosphoribosylamino)uracil <=> 5-Amino-6-(5'-phospho-D-ribitylamino)uracil. 5-Amino-6-(5'-phospho-D-ribitylamino)uracil + NADP+ <=> 5-Amino-6-(5'-phosphoribosylamino)uracil + NADPH + H+ (R03458, EC 1.1.1.193). Catalysed by diaminohydroxyphosphoribosylaminopyrimidine deaminase / 5-amino-6-(5-phosphoribosylamino)uracil reductase: ribD.
Step 4: 5-Amino-6-(5'-phospho-D-ribitylamino)uracil <=> 5-Amino-6-(1-D-ribitylamino)uracil. 5-Amino-6-(5'-phospho-D-ribitylamino)uracil + H2O <=> 5-Amino-6-(1-D-ribitylamino)uracil + Orthophosphate (R07280, EC 3.1.3.104). Catalysed by FMN hydrolase / 5-amino-6-(5-phospho-D-ribitylamino)uracil phosphatase: yigB (LU633_24860).
Step 5: New starting compound: D-Ribulose 5-phosphate <=> L-3,4-Dihydroxybutan-2-one 4-phosphate. D-Ribulose 5-phosphate <=> L-3,4-Dihydroxybutan-2-one 4-phosphate + Formate (R07281, EC 4.1.99.12). Catalysed by 3,4-dihydroxy 2-butanone 4-phosphate synthase: ribB (LU633_04320).
Step 6: 5-Amino-6-(1-D-ribitylamino)uracil + L-3,4-Dihydroxybutan-2-one 4-phosphate <=> 6,7-Dimethyl-8-(D-ribityl)lumazine. 5-Amino-6-(1-D-ribitylamino)uracil + L-3,4-Dihydroxybutan-2-one 4-phosphate <=> 6,7-Dimethyl-8-(D-ribityl)lumazine + 2 H2O + Orthophosphate (R04457, EC 2.5.1.78). Catalysed by 6,7-dimethyl-8-ribityllumazine synthase: ribE (LU633_22670).
Step 7: 6,7-Dimethyl-8-(D-ribityl)lumazine <=> Riboflavin. 2 6,7-Dimethyl-8-(D-ribityl)lumazine <=> Riboflavin + 5-Amino-6-(1-D-ribitylamino)uracil (R00066, EC 2.5.1.9). Catalysed by riboflavin synthase: LU633_14100.
Step 8: Riboflavin <=> FMN. ATP + Riboflavin <=> ADP + FMN (R00549, EC 2.7.1.26). Catalysed by riboflavin kinase / FMN adenylyltransferase: ribF (LU633_21230).
Step 9: FMN <=> FAD. ATP + FMN <=> Diphosphate + FAD (R00161, EC 2.7.7.2). Catalysed by riboflavin kinase / FMN adenylyltransferase: ribF.

[Ubiquinone biosynthesis, prokaryotes, chorismate (+ polyprenyl-PP) => ubiquinol (module M00117, complete in this genome)]
Step 1: Chorismate <=> 4-Hydroxybenzoate. 4-Hydroxybenzoate + Pyruvate <=> Chorismate (R01302, EC 4.1.3.40). Catalysed by chorismate lyase: ubiC (LU633_24565).
Step 2: 4-Hydroxybenzoate + all-trans-Polyprenyl diphosphate <=> 4-Hydroxy-3-polyprenylbenzoate. all-trans-Polyprenyl diphosphate + 4-Hydroxybenzoate <=> 4-Hydroxy-3-polyprenylbenzoate + Diphosphate (R05000, EC 2.5.1.39). Catalysed by 4-hydroxybenzoate polyprenyltransferase: ubiA (LU633_24560).
Step 3: 4-Hydroxy-3-polyprenylbenzoate <=> 2-Polyprenylphenol. 2-Polyprenylphenol + CO2 <=> 4-Hydroxy-3-polyprenylbenzoate (R04985, EC 4.1.1.98). Catalysed by 4-hydroxy-3-polyprenylbenzoate decarboxylase: ubiD (LU633_24700); flavin prenyltransferase: LU633_17505.
Step 4: 2-Polyprenylphenol <=> 2-Polyprenyl-6-hydroxyphenol. 2-Polyprenylphenol + NADPH + H+ + Oxygen <=> 2-Polyprenyl-6-hydroxyphenol + NADP+ + H2O (R08768, EC 1.14.13.240). Catalysed by 2-polyprenylphenol 6-hydroxylase: ubiI (LU633_18860).
Step 5: 2-Polyprenyl-6-hydroxyphenol <=> 2-Polyprenyl-6-methoxyphenol. 2-Polyprenyl-6-hydroxyphenol + S-Adenosyl-L-methionine <=> 2-Polyprenyl-6-methoxyphenol + S-Adenosyl-L-homocysteine (R08769, EC 2.1.1.222). Catalysed by 2-polyprenyl-6-hydroxyphenyl methylase / 3-demethylubiquinone-9 3-methyltransferase: ubiG (LU633_17185).
Step 6: 2-Polyprenyl-6-methoxyphenol <=> 2-Methoxy-6-all-trans-polyprenyl-1,4-benzoquinol. 2-Polyprenyl-6-methoxyphenol + Oxygen <=> 2-Methoxy-6-all-trans-polyprenyl-1,4-benzoquinol + H2O (R12658, EC 1.14.13.-). Catalysed by 2-octaprenyl-6-methoxyphenol hydroxylase: ubiH (LU633_18865).
Step 7: 2-Methoxy-6-all-trans-polyprenyl-1,4-benzoquinol <=> 5-Methoxy-2-methyl-3-(all-trans-polyprenyl)benzene-1,4-diol. S-Adenosyl-L-methionine + 2-Methoxy-6-all-trans-polyprenyl-1,4-benzoquinol <=> S-Adenosyl-L-homocysteine + 5-Methoxy-2-methyl-3-(all-trans-polyprenyl)benzene-1,4-diol (R09737, EC 2.1.1.201). Catalysed by demethylmenaquinone methyltransferase / 2-methoxy-6-polyprenyl-1,4-benzoquinol methylase: ubiE (LU633_24740).
Step 8: 5-Methoxy-2-methyl-3-(all-trans-polyprenyl)benzene-1,4-diol <=> 3-Demethylubiquinol. 5-Methoxy-2-methyl-3-(all-trans-polyprenyl)benzene-1,4-diol + Reduced acceptor + Oxygen <=> 3-Demethylubiquinol + Acceptor + H2O (R12067, EC 1.14.99.60). Catalysed by 3-demethoxyubiquinol 3-hydroxylase: ubiF (LU633_08775).
Step 9: 3-Demethylubiquinol <=> Ubiquinol. S-Adenosyl-L-methionine + 3-Demethylubiquinol <=> S-Adenosyl-L-homocysteine + Ubiquinol (R12657, EC 2.1.1.64). Catalysed by 2-polyprenyl-6-hydroxyphenyl methylase / 3-demethylubiquinone-9 3-methyltransferase: ubiG.

[C5 isoprenoid biosynthesis, non-mevalonate pathway (module M00096, complete in this genome)]
Step 1: D-Glyceraldehyde 3-phosphate + Pyruvate <=> 1-Deoxy-D-xylulose 5-phosphate. Pyruvate + D-Glyceraldehyde 3-phosphate <=> 1-Deoxy-D-xylulose 5-phosphate + CO2 (R05636, EC 2.2.1.7). Catalysed by 1-deoxy-D-xylulose-5-phosphate synthase: dxs (LU633_22695).
Step 2: 1-Deoxy-D-xylulose 5-phosphate <=> 2-C-Methyl-D-erythritol 4-phosphate. 2-C-Methyl-D-erythritol 4-phosphate + NADP+ <=> 1-Deoxy-D-xylulose 5-phosphate + NADPH + H+ (R05688, EC 1.1.1.267). Catalysed by 1-deoxy-D-xylulose-5-phosphate reductoisomerase: ispC (LU633_05025).
Step 3: 2-C-Methyl-D-erythritol 4-phosphate <=> 4-(Cytidine 5'-diphospho)-2-C-methyl-D-erythritol. 2-C-Methyl-D-erythritol 4-phosphate + CTP <=> 4-(Cytidine 5'-diphospho)-2-C-methyl-D-erythritol + Diphosphate (R05633, EC 2.7.7.60). Catalysed by 2-C-methyl-D-erythritol 4-phosphate cytidylyltransferase: ispD (LU633_18280).
Step 4: 4-(Cytidine 5'-diphospho)-2-C-methyl-D-erythritol <=> 2-Phospho-4-(cytidine 5'-diphospho)-2-C-methyl-D-erythritol. 4-(Cytidine 5'-diphospho)-2-C-methyl-D-erythritol + ATP <=> 2-Phospho-4-(cytidine 5'-diphospho)-2-C-methyl-D-erythritol + ADP (R05634, EC 2.7.1.148). Catalysed by 4-diphosphocytidyl-2-C-methyl-D-erythritol kinase: ispE (LU633_14545).
Step 5: 2-Phospho-4-(cytidine 5'-diphospho)-2-C-methyl-D-erythritol <=> 2-C-Methyl-D-erythritol 2,4-cyclodiphosphate. 2-Phospho-4-(cytidine 5'-diphospho)-2-C-methyl-D-erythritol <=> 2-C-Methyl-D-erythritol 2,4-cyclodiphosphate + CMP (R05637, EC 4.6.1.12). Catalysed by 2-C-methyl-D-erythritol 2,4-cyclodiphosphate synthase: ispF (LU633_18275).
Step 6: 2-C-Methyl-D-erythritol 2,4-cyclodiphosphate <=> 1-Hydroxy-2-methyl-2-butenyl 4-diphosphate. 2-C-Methyl-D-erythritol 2,4-cyclodiphosphate + 2 Reduced ferredoxin <=> 1-Hydroxy-2-methyl-2-butenyl 4-diphosphate + H2O + 2 Oxidized ferredoxin (R08689, EC 1.17.7.1). Catalysed by (E)-4-hydroxy-3-methylbut-2-enyl-diphosphate synthase: ispG (LU633_07335). Alternatively: 1-Hydroxy-2-methyl-2-butenyl 4-diphosphate + H2O + Oxidized flavodoxin <=> 2-C-Methyl-D-erythritol 2,4-cyclodiphosphate + Reduced flavodoxin (R10859, EC 1.17.7.3). Catalysed by (E)-4-hydroxy-3-methylbut-2-enyl-diphosphate synthase: ispG.
Step 7: 1-Hydroxy-2-methyl-2-butenyl 4-diphosphate <=> Isopentenyl diphosphate. 1-Hydroxy-2-methyl-2-butenyl 4-diphosphate + 2 Reduced ferredoxin + 2 H+ <=> Isopentenyl diphosphate + 2 Oxidized ferredoxin + H2O (R05884, EC 1.17.7.4). Catalysed by 4-hydroxy-3-methylbut-2-en-1-yl diphosphate reductase: ispH (LU633_21210).
Step 8: Isopentenyl diphosphate <=> Dimethylallyl diphosphate (R01123, EC 5.3.3.2). Catalysed by isopentenyl-diphosphate Delta-isomerase: fni (LU633_02235).

[Siroheme biosynthesis, glutamyl-tRNA => siroheme (module M00846, complete in this genome)]
Step 1: L-Glutamyl-tRNA(Glu) <=> (S)-4-Amino-5-oxopentanoate. Reaction R04109 (hemA), as in step 2 of module M00121.
Step 2: (S)-4-Amino-5-oxopentanoate <=> 5-Aminolevulinate. Reaction R02272 (hemL), as in step 3 of module M00121.
Step 3: 5-Aminolevulinate <=> Porphobilinogen. Reaction R00036 (hemB), as in step 4 of module M00121.
Step 4: Porphobilinogen <=> Hydroxymethylbilane. Reaction R00084 (hemC), as in step 5 of module M00121.
Step 5: Hydroxymethylbilane <=> Uroporphyrinogen III. Reaction R03165 (hemD), as in step 6 of module M00121.
Step 6: Uroporphyrinogen III <=> Precorrin 2. 2 S-Adenosyl-L-methionine + Uroporphyrinogen III <=> 2 S-Adenosyl-L-homocysteine + Precorrin 2 (R03194, EC 2.1.1.107). Catalysed by uroporphyrin-III C-methyltransferase / precorrin-2 dehydrogenase / sirohydrochlorin ferrochelatase: cysG (LU633_18310); uroporphyrin-III C-methyltransferase: hemX (LU633_24900).
Step 7: Precorrin 2 <=> Sirohydrochlorin. Precorrin 2 + NAD+ <=> Sirohydrochlorin + NADH + H+ (R03947, EC 1.3.1.76). Catalysed by uroporphyrin-III C-methyltransferase / precorrin-2 dehydrogenase / sirohydrochlorin ferrochelatase: cysG.
Step 8: Sirohydrochlorin <=> Siroheme. Siroheme + 2 H+ <=> Fe2+ + Sirohydrochlorin (R02864, EC 4.99.1.4). Catalysed by uroporphyrin-III C-methyltransferase / precorrin-2 dehydrogenase / sirohydrochlorin ferrochelatase: cysG.

[Shikimate pathway, phosphoenolpyruvate + erythrose-4P => chorismate (module M00022, complete in this genome)]
Step 1: Phosphoenolpyruvate + D-Erythrose 4-phosphate <=> 2-Dehydro-3-deoxy-D-arabino-heptonate 7-phosphate. Phosphoenolpyruvate + D-Erythrose 4-phosphate + H2O <=> 2-Dehydro-3-deoxy-D-arabino-heptonate 7-phosphate + Orthophosphate (R01826, EC 2.5.1.54). Catalysed by 3-deoxy-7-phosphoheptulonate synthase: aroG (LU633_09105), LU633_09390, LU633_14250.
Step 2: 2-Dehydro-3-deoxy-D-arabino-heptonate 7-phosphate <=> 3-Dehydroquinate. 2-Dehydro-3-deoxy-D-arabino-heptonate 7-phosphate <=> 3-Dehydroquinate + Orthophosphate (R03083, EC 4.2.3.4). Catalysed by 3-dehydroquinate synthase: aroB (LU633_02640).
Step 3: 3-Dehydroquinate <=> 3-Dehydroshikimate. 3-Dehydroquinate <=> 3-Dehydroshikimate + H2O (R03084, EC 4.2.1.10). Catalysed by 3-dehydroquinate dehydratase II: aroQ (LU633_03545).
Step 4: 3-Dehydroshikimate <=> Shikimate. Shikimate + NADP+ <=> 3-Dehydroshikimate + NADPH + H+ (R02413, EC 1.1.1.25). Catalysed by shikimate dehydrogenase: aroE (LU633_03165).
Step 5: Shikimate <=> Shikimate 3-phosphate. ATP + Shikimate <=> ADP + Shikimate 3-phosphate (R02412, EC 2.7.1.71). Catalysed by shikimate kinase: aroK (LU633_02635), aroL (LU633_22835).
Step 6: Shikimate 3-phosphate <=> 5-O-(1-Carboxyvinyl)-3-phosphoshikimate. Phosphoenolpyruvate + Shikimate 3-phosphate <=> Orthophosphate + 5-O-(1-Carboxyvinyl)-3-phosphoshikimate (R03460, EC 2.5.1.19). Catalysed by 3-phosphoshikimate 1-carboxyvinyltransferase: aroA (LU633_15675).
Step 7: 5-O-(1-Carboxyvinyl)-3-phosphoshikimate <=> Chorismate. 5-O-(1-Carboxyvinyl)-3-phosphoshikimate <=> Chorismate + Orthophosphate (R01714, EC 4.2.3.5). Catalysed by chorismate synthase: aroC (LU633_17600).

[Threonine biosynthesis, aspartate => homoserine => threonine (module M00018, complete in this genome)]
Step 1: L-Aspartate <=> 4-Phospho-L-aspartate. ATP + L-Aspartate <=> ADP + 4-Phospho-L-aspartate (R00480, EC 2.7.2.4). Catalysed by aspartate kinase: lysC (LU633_24600); bifunctional aspartokinase / homoserine dehydrogenase 1: thrA (LU633_21295); bifunctional aspartokinase / homoserine dehydrogenase 2: LU633_23875.
Step 2: 4-Phospho-L-aspartate <=> L-Aspartate 4-semialdehyde. L-Aspartate 4-semialdehyde + Orthophosphate + NADP+ <=> 4-Phospho-L-aspartate + NADPH + H+ (R02291, EC 1.2.1.11). Catalysed by aspartate-semialdehyde dehydrogenase: asd (LU633_05575).
Step 3: L-Aspartate 4-semialdehyde <=> L-Homoserine. L-Homoserine + NAD+ <=> L-Aspartate 4-semialdehyde + NADH + H+ (R01773, EC 1.1.1.3). Catalysed by bifunctional aspartokinase / homoserine dehydrogenase 1: thrA; bifunctional aspartokinase / homoserine dehydrogenase 2: LU633_23875. Alternatively: L-Homoserine + NADP+ <=> L-Aspartate 4-semialdehyde + NADPH + H+ (R01775, EC 1.1.1.3). Catalysed by bifunctional aspartokinase / homoserine dehydrogenase 1: thrA; bifunctional aspartokinase / homoserine dehydrogenase 2: LU633_23875.
Step 4: L-Homoserine <=> O-Phospho-L-homoserine. ATP + L-Homoserine <=> ADP + O-Phospho-L-homoserine (R01771, EC 2.7.1.39). Catalysed by homoserine kinase: thrB (LU633_21290).
Step 5: O-Phospho-L-homoserine <=> L-Threonine. O-Phospho-L-homoserine + H2O <=> L-Threonine + Orthophosphate (R01466, EC 4.2.3.1). Catalysed by threonine synthase: thrC (LU633_21285).

[Pantothenate biosynthesis, valine/L-aspartate => pantothenate (module M00119, complete in this genome)]
Step 1: L-Valine <=> 3-Methyl-2-oxobutanoic acid. Reaction R01214 (LU633_00685), as in step 5 of module M00019.
Step 2: 3-Methyl-2-oxobutanoic acid <=> 2-Dehydropantoate. 5,10-Methylenetetrahydrofolate + 3-Methyl-2-oxobutanoic acid + H2O <=> Tetrahydrofolate + 2-Dehydropantoate (R01226, EC 2.1.2.11). Catalysed by 3-methyl-2-oxobutanoate hydroxymethyltransferase: panB (LU633_04890).
Step 3: 2-Dehydropantoate <=> (R)-Pantoate. (R)-Pantoate + NADP+ <=> 2-Dehydropantoate + NADPH + H+ (R02472, EC 1.1.1.169). Catalysed by 2-dehydropantoate 2-reductase: panE (LU633_22510).
Step 4: New starting compound: L-Aspartate <=> beta-Alanine. L-Aspartate <=> beta-Alanine + CO2 (R00489, EC 4.1.1.11). Catalysed by aspartate 1-decarboxylase: panD (LU633_04880).
Step 5: (R)-Pantoate + beta-Alanine <=> Pantothenate. ATP + (R)-Pantoate + beta-Alanine <=> AMP + Diphosphate + Pantothenate (R02473, EC 6.3.2.1). Catalysed by pantoate--beta-alanine ligase: panC (LU633_04885).

[Leucine biosynthesis, 2-oxoisovalerate => 2-oxoisocaproate (module M00432, complete in this genome)]
Step 1: 3-Methyl-2-oxobutanoic acid + Acetyl-CoA <=> alpha-Isopropylmalate. alpha-Isopropylmalate + CoA <=> Acetyl-CoA + 3-Methyl-2-oxobutanoic acid + H2O (R01213, EC 2.3.3.13). Catalysed by 2-isopropylmalate synthase: leuA (LU633_21020).
Step 2: alpha-Isopropylmalate <=> (2R,3S)-3-Isopropylmalate. alpha-Isopropylmalate <=> 2-Isopropylmaleate + H2O (R03968, EC 4.2.1.33). Catalysed by 3-isopropylmalate/(R)-2-methylmalate dehydratase large subunit: leuC (LU633_21030); 3-isopropylmalate/(R)-2-methylmalate dehydratase small subunit: leuD (LU633_21035). Then: (2R,3S)-3-Isopropylmalate <=> 2-Isopropylmaleate + H2O (R04001, EC 4.2.1.33). Catalysed by 3-isopropylmalate/(R)-2-methylmalate dehydratase large subunit: leuC; 3-isopropylmalate/(R)-2-methylmalate dehydratase small subunit: leuD.
Step 3: (2R,3S)-3-Isopropylmalate => 4-Methyl-2-oxopentanoate. (2R,3S)-3-Isopropylmalate + NAD+ <=> (2S)-2-Isopropyl-3-oxosuccinate + NADH + H+ (R04426, EC 1.1.1.85). Catalysed by 3-isopropylmalate dehydrogenase: leuB (LU633_21025). Then: 4-Methyl-2-oxopentanoate + CO2 <=> (2S)-2-Isopropyl-3-oxosuccinate (R01652). Non-enzymatic.

[dTDP-L-Rha biosynthesis, Glc-1P => dTDP-L-Rha (module M00793, complete in this genome)]
Step 1: D-Glucose 1-phosphate <=> dTDP-glucose. dTTP + D-Glucose 1-phosphate <=> Diphosphate + dTDP-glucose (R02328, EC 2.7.7.24). Catalysed by glucose-1-phosphate thymidylyltransferase: rfbA (LU633_16535).
Step 2: dTDP-glucose <=> dTDP-4-oxo-6-deoxy-D-glucose. dTDP-glucose <=> dTDP-4-oxo-6-deoxy-D-glucose + H2O (R06513, EC 4.2.1.46). Catalysed by dTDP-glucose 4,6-dehydratase: rfbB (LU633_16545).
Step 3: dTDP-4-oxo-6-deoxy-D-glucose <=> dTDP-4-dehydro-beta-L-rhamnose (R06514, EC 5.1.3.13). Catalysed by dTDP-4-dehydrorhamnose 3,5-epimerase: rfbC (LU633_11060), rfbC (LU633_16530).
Step 4: dTDP-4-dehydro-beta-L-rhamnose <=> dTDP-L-rhamnose. dTDP-L-rhamnose + NADP+ <=> dTDP-4-dehydro-beta-L-rhamnose + NADPH + H+ (R02777, EC 1.1.1.133). Catalysed by dTDP-4-dehydrorhamnose reductase: rfbD (LU633_16540).

[Phenylalanine biosynthesis, chorismate => phenylpyruvate => phenylalanine (module M00024, complete in this genome)]
Step 1: Chorismate <=> Prephenate (R01715, EC 5.4.99.5). Catalysed by chorismate mutase: LU633_17540; chorismate mutase / prephenate dehydratase: pheA (LU633_08100); chorismate mutase / prephenate dehydrogenase: tyrA (LU633_09395).
Step 2: Prephenate <=> Phenylpyruvate. Prephenate <=> Phenylpyruvate + H2O + CO2 (R01373, EC 4.2.1.51, 4.2.1.91). Catalysed by cyclohexadienyl dehydratase: LU633_04395; chorismate mutase / prephenate dehydratase: pheA.
Step 3: Phenylpyruvate <=> L-Phenylalanine. L-Phenylalanine + 2-Oxoglutarate <=> Phenylpyruvate + L-Glutamate (R00694, EC 2.6.1.1, 2.6.1.57, 2.6.1.9). Catalysed by aspartate aminotransferase: LU633_15545; histidinol-phosphate aminotransferase: hisC; aromatic-amino-acid transaminase: LU633_01855.

[Cysteine biosynthesis, serine => cysteine (module M00021, complete in this genome)]
Step 1: L-Serine <=> O-Acetyl-L-serine. L-Serine + Acetyl-CoA <=> O-Acetyl-L-serine + CoA (R00586, EC 2.3.1.30). Catalysed by serine O-acetyltransferase: cysE (LU633_24070).
Step 2: O-Acetyl-L-serine + Hydrogen sulfide <=> L-Cysteine. O-Acetyl-L-serine + Hydrogen sulfide <=> L-Cysteine + Acetate (R00897, EC 2.5.1.47). Catalysed by cysteine synthase: cysK (LU633_18075).
